AGORA2 Staphylococcus aureus A9719: Glycine, serine, alanine, and threonine metabolism
Organism: Staphylococcus aureus A9719
22 reactions and 23 genes.

- L-aspartate + ATP → 4-Phospho-L-aspartate + ADP in the cytosol. aspartate kinase, irreversible, encoded by 553588.3.789.peg or 553588.3.856.peg.
- L-Aspartate 4-semialdehyde + Nicotinamide adenine dinucleotide phosphate + hydrogenphosphate ⇌ 4-Phospho-L-aspartate + proton + Nicotinamide adenine dinucleotide phosphate - reduced in the cytosol. aspartate-semialdehyde dehydrogenase (EC 1.2.1.11), encoded by 553588.3.857_2.peg.
- Choline + Nicotinamide adenine dinucleotide → betaine aldehyde + proton + Nicotinamide adenine dinucleotide - reduced in the cytosol. choline dehydrogenase (EC 1.1.1.-, 1.1.1.1), encoded by SAMG_RS08435.
- betaine aldehyde + Water + Nicotinamide adenine dinucleotide → glycine betaine + 2 proton + Nicotinamide adenine dinucleotide - reduced in the cytosol. betaine-aldehyde dehydrogenase (EC 1.2.1.8), encoded by SAMG_RS08440.
- betaine aldehyde + Water + Nicotinamide adenine dinucleotide phosphate → glycine betaine + 2 proton + Nicotinamide adenine dinucleotide phosphate - reduced in the cytosol. betaine-aldehyde dehydrogenase (EC 1.2.1.8), encoded by SAMG_RS08440.
- proton + 3-hydroxypyruvate + Nicotinamide adenine dinucleotide - reduced ⇌ D-glycerate + Nicotinamide adenine dinucleotide in the cytosol. glycerate dehydrogenase (EC 1.1.1.29), encoded by SAMG_RS19380 or SAMG_RS17510.
- proton + 3-hydroxypyruvate + Nicotinamide adenine dinucleotide phosphate - reduced ⇌ D-glycerate + Nicotinamide adenine dinucleotide phosphate in the cytosol. Glycerate dehydrogenase (NADP) (EC 1.1.1.79, 1.1.1.81), encoded by SAMG_RS19380 or SAMG_RS17510.
- L-homoserine + Nicotinamide adenine dinucleotide ⇌ L-Aspartate 4-semialdehyde + proton + Nicotinamide adenine dinucleotide - reduced in the cytosol. homoserine dehydrogenase (NADH) (EC 1.1.1.3), encoded by 553588.3.790.peg.
- L-homoserine + Nicotinamide adenine dinucleotide phosphate ⇌ L-Aspartate 4-semialdehyde + proton + Nicotinamide adenine dinucleotide phosphate - reduced in the cytosol. homoserine dehydrogenase (NADPH) (EC 1.1.1.3), encoded by 553588.3.790.peg.
- ATP + L-homoserine → ADP + proton + O-phosphonato-L-homoserine(2-) in the cytosol. homoserine kinase (EC 2.7.1.39), encoded by 553588.3.792_6.peg.
- Water + O-phosphonato-L-homoserine(2-) → hydrogenphosphate + L-threonine in the cytosol. Threonine Synthase (EC 4.2.3.1), encoded by 553588.3.791.peg.
- L-threonine → Acetaldehyde + Glycine in the cytosol. Threonine aldolase, encoded by 553588.3.778.peg.
- Glycine + proton + Lipoylprotein → S-Aminomethyldihydrolipoylprotein + Carbon dioxide in the cytosol. glycine-cleavage complex (EC 1.4.4.2), encoded by SAMG_RS08665 or SAMG_RS08670.
- S-Aminomethyldihydrolipoylprotein + 5,6,7,8-Tetrahydrofolate → Dihydrolipolprotein + 5,10-Methylenetetrahydrofolate + Ammonium in the cytosol. glycine cleavage complex (EC 2.1.2.10), encoded by SAMG_RS08675 and SAMG_RS15205.
- Dihydrolipolprotein + Nicotinamide adenine dinucleotide → proton + Lipoylprotein + Nicotinamide adenine dinucleotide - reduced in the cytosol. glycine-cleavage complex (EC 1.8.1.4), encoded by (unknown gene and SAMG_RS15205) or (SAMG_RS08670 and SAMG_RS15205 and SAMG_RS08665).
- L-serine + 5,6,7,8-Tetrahydrofolate ⇌ Glycine + Water + 5,10-Methylenetetrahydrofolate in the cytosol. Glycine Hydroxymethyltransferase, Reversible (EC 2.1.2.1), encoded by 553588.3.2397.peg.
- Acetyl-CoA + Glycine → L-2-amino-3-oxobutanoic acid + Coenzyme A in the cytosol. glycine C-acetyltransferase irreversible, encoded by 553588.3.725_4.peg.
- Nicotinamide adenine dinucleotide + L-threonine → L-2-amino-3-oxobutanoic acid + proton + Nicotinamide adenine dinucleotide - reduced in the cytosol. L-threonine dehydrogenase (EC 1.1.1.103), encoded by 553588.3.722.peg.
- L-threonine → 2-Oxobutanoate + Ammonium in the cytosol. L-Threonine Deaminase (EC 4.3.1.19), encoded by 553588.3.151_3.peg or 553588.3.903_2.peg.
- 3-Phospho-D-glycerate + Nicotinamide adenine dinucleotide ⇌ 3-phosphonatooxypyruvate(3-) + proton + Nicotinamide adenine dinucleotide - reduced in the cytosol. 3-Phospho-D-glycerateNAD+ 2-oxidoreductase (EC 1.1.1.95), encoded by SAMG_RS11125.
- 3-phosphonatooxypyruvate(3-) + L-glutamate → 2-Oxoglutarate + O-Phospho-L-serine in the cytosol. Phosphoserine Transaminase (EC 2.6.1.52), encoded by 553588.3.959_3.peg.
- Water + O-Phospho-L-serine → hydrogenphosphate + L-serine in the cytosol. Phosphoserine Phosphatase (L-Serine) (EC 3.1.3.3), encoded by 553588.3.961_4.peg.